One subsystem of SRR9220035.asm1 (Gibbons-Lab/2021_microbiome_course_data), a genome-scale metabolic model of an organism or community that the file does not name: 4 reactions and 1 gene.
The model file names no subsystems; reactions are grouped by the subsystem or pathway that their identifiers have in BiGG, VMH, KEGG or MetaCyc, so a group may be only a fragment of its pathway.

reaction | equation | compartment | EC | gene rule | PMID
Fatty acid biosynthesis (n-C14:1) | Dodecanoyl-ACP (n-C12:0ACP) + 2 H+ + Malonyl-[acyl-carrier protein] + NADPH -> Acyl carrier protein + CO2 + H2O + NADP+ + Cis-tetradec-7-enoyl-[acyl-carrier protein] (n-C14:1) | cytosol | - | - | -
B-ketoacyl synthetase (octadecanoate) | Acetyl-CoA + 23 H+ + 8 Malonyl CoA + 16 NADPH -> 8 CO2 + 9 CoA + 7 H2O + 16 NADP+ + Octadecanoate (n-C18:0) | cytosol | 2.3.1.41 | k141_31_494 | -
B-ketoacyl synthetase (n-C18:1) | Acetyl-CoA + 22 H+ + 8 Malonyl CoA + 15 NADPH -> 8 CO2 + 9 CoA + 7 H2O + 15 NADP+ + Octadecenoate (n-C18:1) | cytosol | - | k141_31_494 | -
B-ketoacyl synthetase (n-C16:1) | Acetyl-CoA + 19 H+ + 7 Malonyl CoA + 13 NADPH -> 7 CO2 + 8 CoA + 6 H2O + Hexadecenoate (n-C16:1) + 13 NADP+ | cytosol | - | k141_31_494 | -

Subsystem: Fatty acid synthesis